Pseudomonas putida KT2440 merged with RP_model_1_4 (brsynth/rptools): metacyc:aminomethylphosphonate degradation
Organism: Pseudomonas putida KT2440
3 reactions and 3 genes.

reaction | equation | compartment | EC | gene rule | PMID
R2778040D | ATP + alpha-D-ribose 1,5-bisphosphate -> ADP + 5-phospho-alpha-D-ribose 1-diphosphate | cytoplasm | 2.7.4.23 | Q88EJ3_PSEPK | -
RCB51EE07 | adenine + 5-phospho-alpha-D-ribose 1-diphosphate -> diphosphate + AMP | cytoplasm | 2.4.2.7, 2.4.2.8 | APT_PSEPK | -
RE97914BB | diphosphate + H2O -> H(+) + 2 phosphate | cytoplasm | 3.6.1.1 | IPYR_PSEPK | -

Genes: Q88EJ3_PSEPK, APT_PSEPK, IPYR_PSEPK